iYO844 (felipeg210303/GEMcompare): Folate Metabolism
Organism: an organism or community that the file does not name
7 reactions and 9 genes.
The model file names no subsystems; reactions are grouped by the subsystem or pathway that their identifiers have in BiGG, VMH, KEGG or MetaCyc, so a group may be only a fragment of its pathway.

1. Glycolaldehyde dehydrogenase, EC 1.2.1.21
   gcald + h2o + nad → glyclt + 2 h + nadh  (cytoplasm)
   Genes: BG11903 or BG11355 or BG12582

2. methylenetetrahydrofolate dehydrogenase (NADP), EC 1.5.1.5
   mlthf + nadp ⇌ methf + nadph  (cytoplasm)
   Genes: BG11711

3. methenyltetrahydrofolate cyclohydrolase, EC 1.5.1.15, 3.5.4.9
   h2o + methf ⇌ 10fthf + h  (cytoplasm)
   Genes: BG11711

4. formyltetrahydrofolate deformylase, EC 3.5.1.10
   10fthf + h2o → for + h + thf  (cytoplasm)
   Genes: BG13237

5. dihydrofolate reductase
   dhf + nadp ⇌ fol + nadph  (cytoplasm)
   Genes: BG10795

6. 2-amino-4-hydroxy-6-hydroxymethyldihydropteridine diphosphokinase
   2ahhmp + atp → 2ahhmd + amp + h  (cytoplasm)
   Genes: BG10142

7. alkaline phosphatase (Dihydroneopterin), EC 3.1.3.1
   ahdt + 3 h2o → dhnpt + 2 h + 3 pi  (cytoplasm)
   Genes: BG10697 or BG10183

Genes: BG11903, BG11355, BG12582, BG11711, BG10795, BG10142, BG13237, BG10697, BG10183